SRR9206179.asm1 (Gibbons-Lab/2021_microbiome_course_data): Glycine, serine and threonine metabolism
Organism: an organism or community that the file does not name
6 reactions and 9 genes.
The model file names no subsystems; reactions are grouped by the subsystem or pathway that their identifiers have in BiGG, VMH, KEGG or MetaCyc, so a group may be only a fragment of its pathway.

reaction | equation | compartment | EC | gene rule | PMID
CHOLD3 | Choline + NADP+ -> Betaine aldehyde + H+ + NADPH | cytosol | - | k141_6_272 | -
GCCa: Glycine-cleavage complex | Glycine + H+ + Lipoylprotein S2X -> S Aminomethyldihydrolipoylprotein CH6NS2X + CO2 | cytosol | 1.4.4.2 | k141_39_50 or (k141_116_6 and k141_39_50) or (k141_39_50 and k141_79_72 and k141_81_4) | -
OBDHc: 2-Oxobutanoate dehydrogenase, cytosolic | 2-Oxobutanoate + CoA + NAD+ -> CO2 + NADH + Propanoyl-CoA | cytosol | - | (k141_107_31 and k141_31_29) or (k141_31_29 and k141_79_72) | -
SERDA | L-Serine -> 2-aminoprop-2-enoate + H2O + H+ | cytosol | - | k141_24_20 | -
APDH | 2-aminoprop-2-enoate + H2O + H+ -> Ammonium + Pyruvate | cytosol | - | - | -
SERR: Serine racemase | L-Serine <-> D-Serine | cytosol | 5.1.1.10, 5.1.1.18 | k141_113_40 | -

Genes: k141_6_272, k141_39_50, k141_116_6, k141_79_72, k141_81_4, k141_107_31, k141_31_29, k141_24_20, k141_113_40